12842 (SBRG/Pseudomonas_putida_GEMs): Cofactor and Prosthetic Group Biosynthesis,  Pyrroloquinoline quinone biosynthesis
Organism: an organism or community that the file does not name
6 reactions and 4 genes.
The model file names no subsystems; reactions are grouped by the subsystem or pathway that their identifiers have in BiGG, VMH, KEGG or MetaCyc, so a group may be only a fragment of its pathway.

1. Peptide pqqA ligase glutamate tyrosine ligase (PQQAC)
   Peptide pqqA from Pseudomonas putida MWTKPAYTDLRIGFEVTMYFANR -> 2 H+ + Peptide pqqA from pseudomonas cycled  (cytosol)
   Genes: pqqA and PP_0376

2. PqqF endopeptidase (PQQFEP)
   4 H2O + Peptide pqqA from pseudomonas cycled -> 2 amino 4 5 2 amino 2 carboxylatoethyl 2 hydroxyphenylpentanedioate + Tripeptide derivated from pqq biosynthesis  (cytosol)
   Genes: PP_0381

3. Pyrroloquinolone quinone biosynthesis 3pqq (3PQQS)
   2 amino 4 5 2 amino 2 carboxylatoethyl 2 hydroxyphenylpentanedioate <-> 2 amino 4 3 2 amino 2 carboxylatoethyl 6 oxocyclohexa 1 4 dien 1 ylpentanedioate  (cytosol)

4. pyrroloquinoline quinone biosynthesis 2pqq (2PQQS)
   2 amino 4 3 2 amino 2 carboxylatoethyl 6 oxocyclohexa 1 4 dien 1 ylpentanedioate <-> 6 2 amino 2 carboxylatoethyl 1 2 3 4 tetrahydroquinoline 2 4 dicarboxylate + H2O  (cytosol)

5. pyrroloquinoline quinone biosynthesis 1pqq (1PQQS)
   6 2 amino 2 carboxylatoethyl 1 2 3 4 tetrahydroquinoline 2 4 dicarboxylate + O2 <-> 6 2 amino 2 carboxylatoethyl 7 hydroxy 8 oxo 1 2 3 4 7 8 hexahydroquinoline 2 4 dicarboxylate  (cytosol)

6. pyrroloquinoline quinone synthase (PQQH2S)
   6 2 amino 2 carboxylatoethyl 7 hydroxy 8 oxo 1 2 3 4 7 8 hexahydroquinoline 2 4 dicarboxylate + 3 O2 <-> 2 Hydrogen peroxide + 2 H2O + Reduced pyrroloquinoline-quinone  (cytosol)
   Genes: PP_0378

Genes: pqqA, PP_0376, PP_0381, PP_0378